Clostridium sporogenes ATCC 15579 (maitevs/proyecto_redes): Glyoxylate and dicarboxylate metabolism
Organism: Clostridium sporogenes ATCC 15579
3 reactions and 3 genes.
The model file names no subsystems; reactions are grouped by the subsystem or pathway that their identifiers have in BiGG, VMH, KEGG or MetaCyc, so a group may be only a fragment of its pathway.

1. 2-dehydro-3-deoxy-phosphogluconate aldolase, EC 4.1.3.16, 4.1.3.42
   4-hydroxy-2-oxoglutarate(2-) ⇌ Glyoxylate + Pyruvate  (cytosol)
   Genes: 6666666.58973.peg.598 and 6666666.58973.peg.598

2. Glyoxylate Oxidase
   Glyoxylate + H2O + NAD+ → 2 H+ + NADH + Oxalate(2-)  (cytosol)
   Genes: 6666666.58973.peg.1760

3. Glycolate oxidase, EC 1.1.3.15
   Glycolate + O2 → Glyoxylate + Hydrogen peroxide  (cytosol)
   Genes: 6666666.58973.peg.1649

Genes: 6666666.58973.peg.598, 6666666.58973.peg.1760, 6666666.58973.peg.1649